Cardiolipin Biosynthesis CL(i-13:0/i-19:0/a-17:0/a-13:0) (SMP0059234, PW060173)

Organism: Homo sapiens
Category: Disease

Description:
Cardiolipin (CL) is an important component of the inner mitochondrial membrane where it constitutes about 20% of the total lipid composition. It is essential for the optimal function of numerous enzymes that are involved in mitochondrial energy metabolism. (Wikipedia) Cardiolipin biosynthesis occurs mainly in the mitochondria, but there also exists an alternative synthesis route for CDP-diacylglycerol that takes place in the endoplasmic reticulum. This second route may supplement this pathway. All membrane-localized enzymes are coloured dark green in the image. First, dihydroxyacetone phosphate (or glycerone phosphate) from glycolysis is used by the cytosolic enzyme glycerol-3-phosphate dehydrogenase [NAD(+)] to synthesize sn-glycerol 3-phosphate. Second, the mitochondrial outer membrane enzyme glycerol-3-phosphate acyltransferase esterifies an acyl-group to the sn-1 position of sn-glycerol 3-phosphate to form 1-acyl-sn-glycerol 3-phosphate (lysophosphatidic acid or LPA). Third, the enzyme 1-acyl-sn-glycerol-3-phosphate acyltransferase converts LPA into phosphatidic acid (PA or 1,2-diacyl-sn-glycerol 3-phosphate) by esterifying an acyl-group to the sn-2 position of the glycerol backbone. PA is then transferred to the inner mitochondrial membrane to continue cardiolipin synthesis. Fourth, magnesium-dependent phosphatidate cytidylyltransferase catalyzes the conversion of PA into CDP-diacylglycerol. Fifth, CDP-diacylglycerol--glycerol-3-phosphate 3-phosphatidyltransferase synthesizes phosphatidylglycerophosphate (PGP). Sixth, phosphatidylglycerophosphatase and protein-tyrosine phosphatase dephosphorylates PGP to form phosphatidylglycerol (PG). Last, cardiolipin synthase catalyzes the synthesis of cardiolipin by transferring a phosphatidyl group from a second CDP-diacylglycerol to PG. It requires a divalent metal cation cofactor. Newly synthesized cardiolipins undergo remodeling, a process carried out by the enzyme tafazzin. A mutated tafazzin gene disrupts this post-synthetic remodeling and causes Barth syndrome (BTHS), an X-linked human disease (PMID: 16973164). BTHS patients seem to lack acyl specificity and consequently, many potential cardiolipin species can exist (PMID: 16226238).

Steps:
1. NADH + Dihydroxyacetone phosphate + Hydrogen Ion => NAD + Glycerol 3-phosphate; catalysed by Glycerol-3-phosphate dehydrogenase [NAD(+)], cytoplasmic (GPD1)
2. Isotridecanoyl-CoA + Glycerol 3-phosphate => Coenzyme A + LPA(i-13:0/0:0); catalysed by Glycerol-3-phosphate acyltransferase 1, mitochondrial (GPAM)
3. LPA(i-13:0/0:0) + Isononadecanoyl-CoA => Coenzyme A + PA(i-13:0/i-19:0); catalysed by 1-acyl-sn-glycerol-3-phosphate acyltransferase epsilon (AGPAT5)
4. Cytidine triphosphate + PA(i-13:0/i-19:0) => CDP-DG(i-13:0/i-19:0) + Pyrophosphate; catalysed by Phosphatidate cytidylyltransferase 2 (CDS2); EC 2.7.7.41
5. CDP-DG(i-13:0/i-19:0) + Glycerol 3-phosphate => PGP(i-13:0/i-19:0) + Cytidine monophosphate; catalysed by CDP-diacylglycerol--glycerol-3-phosphate 3-phosphatidyltransferase, mitochondrial (PGS1); EC 2.7.8.5
6. PGP(i-13:0/i-19:0) + Water => PG(i-13:0/i-19:0) + Phosphate; catalysed by Phosphatidylglycerophosphatase and protein-tyrosine phosphatase 1 (PTPMT1)
7. PG(i-13:0/i-19:0) + CDP-DG(a-17:0/a-13:0) => Cytidine monophosphate + CL(i-13:0/i-19:0/a-17:0/a-13:0); catalysed by Cardiolipin synthase (CRLS1)

Linked pathways:
Glycolysis via Dihydroxyacetone phosphate

Proteins:
Phosphatidate cytidylyltransferase 2 (CDS2, O95674); Cardiolipin synthase (CRLS1, Q9UJA2); CDP-diacylglycerol--glycerol-3-phosphate 3-phosphatidyltransferase, mitochondrial (PGS1, Q32NB8); Glycerol-3-phosphate acyltransferase 1, mitochondrial (GPAM, Q9HCL2); Glycerol-3-phosphate dehydrogenase [NAD(+)], cytoplasmic (GPD1, P21695); Phosphatidylglycerophosphatase and protein-tyrosine phosphatase 1 (PTPMT1, Q8WUK0); 1-acyl-sn-glycerol-3-phosphate acyltransferase epsilon (AGPAT5, Q9NUQ2)

Metabolites:
CDP-DG(a-17:0/a-13:0); CDP-DG(i-13:0/i-19:0); CL(i-13:0/i-19:0/a-17:0/a-13:0); Coenzyme A; Cytidine monophosphate; Cytidine triphosphate; Dihydroxyacetone phosphate; Glycerol 3-phosphate; Hydrogen Ion; Isononadecanoyl-CoA; Isotridecanoyl-CoA; LPA(i-13:0/0:0); NAD; NADH; PA(i-13:0/i-19:0); PG(i-13:0/i-19:0); PGP(i-13:0/i-19:0); Phosphate; Pyrophosphate; Water

References:
PMID 16678169, PMID 21173190, PMID 22409430, PMID 18238778, PMID 16460752, PMID 24549054, PMID 7772607, PMID 14702039, PMID 17974005